AGORA2 Streptococcus agalactiae STIR CD 14: Glyoxylate and dicarboxylate metabolism
Organism: Streptococcus agalactiae STIR CD 14
5 reactions and 6 genes.

1. 3-Ethylmalate glyoxylate-lyase (CoA-butanoylating)
   3-Ethylmalate + CoA + H+ <=> Butanoyl-CoA + glyoxylate + H2O  (cytosol)
   Genes: WP_000586353.1

2. Glycolate dehydrogenase (NAD), EC 1.1.1.26
   glyoxylate + H+ + NADH => glycolate + NAD+  (cytosol)
   Genes: (SAG0124_RS117835 and SAG0124_RS117835) or SAG0124_RS117835

3. Glycolate Dehydrogenase (NADP), EC 1.1.1.79
   glyoxylate + H+ + NADPH => glycolate + NADP+  (cytosol)
   Genes: SAG0124_RS117835 and SAG0124_RS117835

4. Glycoaldehyde:CO2 ligase, EC 4.1.1.40
   CO2 + glycolaldehyde => H+ + 3-hydroxypyruvate  (cytosol)
   Genes: SAG0124_RS116910 or QOR44_RS02390

5. hydroxypyruvate isomerase, EC 5.3.1.22
   3-hydroxypyruvate <=> 2-Hydroxy-3-oxopropanoate  (cytosol)
   Genes: WP_000686152.1 or lacA

Genes: WP_000586353.1, SAG0124_RS116910, QOR44_RS02390, SAG0124_RS117835, WP_000686152.1, lacA